Lysine biosynthesis in Natronobacterium gregoryi (strain ATCC 43098 / CCM 3738 / NCIMB 2189 / SP2)
Subsystem of Path2Models BMID000000142091, a genome-scale metabolic model of Natronobacterium gregoryi (strain ATCC 43098 / CCM 3738 / NCIMB 2189 / SP2). It holds 16 reactions and 17 genes.
The model assigns no subsystems; reactions are grouped by the KEGG pathway of their KEGG reaction, so a group may be only a fragment of its pathway. Arrows are two-way because the pipeline did not curate directions.

- ATP + L-aspartate(1-) <-> 4-phosphonato-L-aspartic acid(2-) + ADP in the intracellular. ATP:L-aspartate 4-phosphotransferase (EC 2.7.2.4), encoded by NATGR_RS07750 [Natgr_1590].
- H(+) + 4-phosphonato-L-aspartic acid(2-) + NADPH <-> L-aspartate 4-semialdehyde + NADP(+) + phosphate in the intracellular. L-Aspartate-4-semialdehyde:NADP+ oxidoreductase (phosphorylating) (EC 1.2.1.11), encoded by asd [Natgr_3787].
- H(+) + NADH(2-) + L-aspartate 4-semialdehyde <-> L-homoserine zwitterion + NAD(+) in the intracellular. L-Homoserine:NAD+ oxidoreductase (EC 1.1.1.3), encoded by NATGR_RS04295 [Natgr_0888].
- H(+) + L-aspartate 4-semialdehyde + NADPH <-> L-homoserine zwitterion + NADP(+) in the intracellular. L-homoserine:NADP+ oxidoreductase (EC 1.1.1.3), encoded by NATGR_RS04295 [Natgr_0888].
- H(+) + LysW-gamma-L-alpha-aminoadipyl 6-phosphate + NADPH <-> 2 H(+) + LysW-gamma-L-alpha-aminoadipate 6-semialdehyde + NADP(+) + phosphate in the intracellular. LysW-gamma-L-alpha-aminoadipate 6-semialdehyde:NADP+ 6-oxidoreductase (phosphorylating) (EC 1.2.1.-), encoded by argC [Natgr_1613].
- H(+) + LysW-gamma-L-lysine + 2-oxoglutarate <-> LysW-gamma-L-alpha-aminoadipate 6-semialdehyde + L-glutamate in the intracellular. LysW-gamma-L-lysine:2-oxoglutarate 6-aminotransferase (EC 2.6.1.-), encoded by NATGR_RS07875 [Natgr_1615].
- H(+) + NADPH + (S)-2,3-dihydrodipicolinate <-> (S)-2,3,4,5-tetrahydrodipicolinate(2-) + NADP(+) in the intracellular. 2,3,4,5-Tetrahydrodipicolinate:NADP+ oxidoreductase (EC 1.3.1.26), encoded by dapB [Natgr_0980] or NATGR_RS13175 [Natgr_2708].
- H(+) + NADH(2-) + (S)-2,3-dihydrodipicolinate <-> (S)-2,3,4,5-tetrahydrodipicolinate(2-) + NAD(+) in the intracellular. 2,3,4,5-Tetrahydrodipicolinate:NAD+ oxidoreductase (EC 1.3.1.26), encoded by dapB [Natgr_0980] or NATGR_RS13175 [Natgr_2708].
- H2O + (S)-2,3,4,5-tetrahydrodipicolinate(2-) + succinyl-CoA(5-) <-> CoA + L-2-succinylamino-6-oxoheptanedioate(3-) in the intracellular. Succinyl-CoA:2,3,4,5-tetrahydropyridine-2,6-dicarboxylate N-succinyltransferase (EC 2.3.1.117), encoded by NATGR_RS04750 [Natgr_0981].
- pyruvate + L-aspartate 4-semialdehyde <-> H(+) + H2O + (4S)-4-hydroxy-2,3,4,5-tetrahydro-(2S)-dipicolinate in the intracellular. L-aspartate-4-semialdehyde hydro-lyase [adding pyruvate and cyclizing; (2S,4S)-4-hydroxy-2,3,4,5-tetrahydrodipicolinate-forming] (EC 4.3.3.-, 4.3.3.7), encoded by dapA [Natgr_0979] or NATGR_RS13235 [Natgr_2722].
- H(+) + LysW-gamma-L-lysine + H2O <-> alpha-Aminoadipate carrier protein LysW + L-lysinium(1+) in the intracellular. LysW-gamma-L-lysine carboxypeptidase, encoded by NATGR_RS07880 [Natgr_1616].
- alpha-Aminoadipate carrier protein LysW + L-2-aminoadipate + ATP <-> LysW-gamma-L-alpha-aminoadipate + ADP + phosphate in the intracellular. LysW:L-2-aminoadipate ligase (ADP-forming) (EC 6.3.2.-), encoded by lysX [Natgr_1612].
- H(+) + LysW-gamma-L-alpha-aminoadipate + ATP <-> LysW-gamma-L-alpha-aminoadipyl 6-phosphate + ADP in the intracellular. ATP:LysW-gamma-L-alpha-aminoadipate 6-phosphotransferase (EC 2.7.2.-), encoded by NATGR_RS07870 [Natgr_1614].
- H(+) + meso-2,6-diaminopimelic acid dizwitterion <-> CO(2) + L-lysinium(1+) in the intracellular. meso-2,6-diaminoheptanedioate carboxy-lyase (L-lysine-forming) (EC 4.1.1.20), encoded by lysA [Natgr_0986].
- succinate(2-) + (2S,6S)-2,6-diaminopimelic acid dizwitterion <-> N-(3-carboxylatopropionyl)-LL-2,6-diaminopimelate(2-) + H2O in the intracellular. N-Succinyl-LL-2,6-diaminoheptanedioate amidohydrolase (EC 3.5.1.18), encoded by NATGR_RS14765 [Natgr_3041].
- H2O + but-1-ene-1,2,4-tricarboxylate <-> (2R)-homocitrate in the intracellular. 2-Hydroxybutane-1,2,4-tricarboxylate hydro-lyase (EC 4.2.1.114, 4.2.1.36, 4.2.1.79), encoded by NATGR_RS11545 [Natgr_2365] or acnA [Natgr_3359].

Genes: NATGR_RS07750, asd, NATGR_RS04295, NATGR_RS07880, NATGR_RS07875, argC, NATGR_RS07870, lysX, dapA, NATGR_RS13235, dapB, NATGR_RS13175, NATGR_RS04750, NATGR_RS14765, lysA, NATGR_RS11545, acnA